# Cationic antimicrobial peptide (CAMP) resistance - Bacillus cereus AH820
KEGG pathway bcu01503
Organism: Bacillus cereus AH820 (Prokaryotes > Bacteria > Bacilli > Bacillus)
Derived from the reference map by orthology, which does not show that the pathway is active here.
Class: Human Diseases > Drug resistance: antimicrobial

Cationic antimicrobial peptides (CAMPs) play an important role in host defense against microbial infection and are key components of the innate immune response. These are found among all classes of life ranging from prokaryotes to humans. In addition to the natural peptides, thousands of synthetic variants have been produced. CAMPs weaken the integrity of the bacterial inner and outer membranes and subsequently kill bacterial cells. On the other hand, bacteria have developed a number of mechanisms against CAMPs. These resistance mechanisms include decreased affinity to CAMPs by substitution of anionic cell surface constituents with cationic molecules; biosynthesis and crosslinking of cell envelope components; external trapping mechanisms that bind or neutralize the CAMPs by direct secretion of proteins, or the release of CAMPs binding molecules from the host cell surface; membrane efflux pumps; and production of peptidases.

Interactions and regulation (reference wiring, genes placed by orthology):
Key: -> activation, -| inhibition, => induced expression, =| repressed expression, --- binding, -+- dissociation, ..> indirect effect, -/- lost interaction, ... state change.
dltD/dltD2 --- dltB
dltC --- D-Alanine

Genes:
cwlD (BCAH820_0159): germination-specific N-acetylmuramoyl-L-alanine amidase [K01448; EC 3.5.1.28]
BCAH820_0986: surface-layer N-acetylmuramoyl-L-alanine amidase [K01448; EC 3.5.1.28]
BCAH820_1862: N-acetylmuramoyl-L-alanine amidase, family 3 [K01448; EC 3.5.1.28]
BCAH820_2461: N-acetylmuramoyl-L-alanine amidase, family 3 [K01448; EC 3.5.1.28]
BCAH820_2543: N-acetylmuramoyl-L-alanine amidase, family 3 [K01448; EC 3.5.1.28]
BCAH820_0825: conserved domain protein [K19236]
BCAH820_4170: conserved hypothetical protein [K19236]
dltA (BCAH820_1461): D-alanine--poly(phosphoribitol) ligase, subunit 1 [K03367; EC 6.1.1.13]
dltB (BCAH820_1460): D-alanyl-lipoteichoic acid biosynthesis protein DltB [K03739]
dltC (BCAH820_1459): D-alanine--poly(phosphoribitol) ligase, subunit 2 [K14188; EC 6.1.1.13]
dltD (BCAH820_1458): D-alanyl-lipoteichoic acid biosynthesis protein DltD [K03740]
dltD2 (BCAH820_2852): dltD protein [K03740]
BCAH820_1558: putative lysylphosphatidylglycerol synthetase MprF [K14205; EC 2.3.2.3]
